One subsystem of Lreu_final_refined (Lactobacillus_reuteri_MM41A_GEM), a genome-scale metabolic model of Limosilactobacillus reuteri: 8 reactions and 14 genes.
The model file names no subsystems; reactions are grouped by the subsystem or pathway that their identifiers have in BiGG, VMH, KEGG or MetaCyc, so a group may be only a fragment of its pathway.

reaction | equation | compartment | EC | gene rule | PMID
Sulfate adenyltransferase | ATP + GTP + H2O + Sulfate -> Adenosine 5'-phosphosulfate + GDP + Phosphate + Diphosphate | cytosol | 2.7.7.4 | b2752_missing and b2751_missing | -
Adenylyl-sulfate kinase | Adenosine 5'-phosphosulfate + ATP -> ADP + H+ + 3'-Phosphoadenylyl sulfate | cytosol | 2.7.1.25 | b2750_missing | -
Phosphoadenylyl-sulfate reductase (thioredoxin) | 3'-Phosphoadenylyl sulfate + Reduced thioredoxin -> 2 H+ + Adenosine 3',5'-bisphosphate + Sulfite + Oxidized thioredoxin | cytosol | 1.8.4.8 | (b2582_missing and b2762_missing) or (b3781_missing and b2762_missing) | -
3',5'-bisphosphate nucleotidase | H2O + Adenosine 3',5'-bisphosphate -> AMP + Phosphate | cytosol | 3.1.3.7, 3.1.3.97 | b4214_missing | -
sulfite reductase (Flavodoxin) | 5 H+ + 3 NADPH + Sulfite -> 3 H2O + Hydrogen sulfide + 3 NADP+ | cytosol | 1.8.1.2 | MBLCLPDI_01031 | -
Cysteine synthase | O-Acetyl-L-serine + Hydrogen sulfide -> Acetate + L-Cysteine + H+ | cytosol | 2.5.1.47, 2.5.1.65 | ((MBLCLPDI_01948 or LLMG_RS08910_missing) or (b2421_missing or MBLCLPDI_01948)) or (MBLCLPDI_01711 or MBLCLPDI_01948) | -
Cysteine Desulfhydrase | L-Cysteine + H2O -> Hydrogen sulfide + Ammonium + Pyruvate | cytosol | 4.4.1.1, 4.4.1.28, 4.4.1.8 | MBLCLPDI_00320 | -
Serine O-acetyltransferase | Acetyl-CoA + L-Serine <-> O-Acetyl-L-serine + CoA | cytosol | 2.3.1.30 | b3607_missing | -

Genes: MBLCLPDI_00320, MBLCLPDI_01948, LLMG_RS08910_missing, b2421_missing, MBLCLPDI_01711, MBLCLPDI_01031, b2752_missing, b2751_missing, b2750_missing, b2582_missing, b2762_missing, b3781_missing, b4214_missing, b3607_missing

Subsystem: Cysteine Metabolism